Path2Models BMID000000142478: Pantothenate and CoA biosynthesis
Organism: Hydrogenobaculum sp. HO
18 reactions and 13 genes.
The model assigns no subsystems; reactions are grouped by the KEGG pathway of their KEGG reaction, so a group may be only a fragment of its pathway. Arrows are two-way because the pipeline did not curate directions.

1. pyruvate:pyruvate acetaldehydetransferase (decarboxylating) (MNXR392_i), EC 2.2.1.6, 4.1.3.18
   H(+) + 2 pyruvate ⇌ CO(2) + 2-acetyllactate  (intracellular)
   Genes: HydHO_1201 or HydHO_1202
   KEGG R00006, R00226

2. 2,3-Dihydroxy-3-methylbutanoate:NADP+ oxidoreductase (isomerizing) (MNXR3145_i), EC 1.1.1.86
   H(+) + 2-acetyllactate + NADPH ⇌ NADP(+) + 2,3-dihydroxy-3-methylbutanoate  (intracellular)
   Genes: HydHO_0066
   KEGG R03051, R04439

3. 2,3-Dihydroxy-3-methylbutanoate hydro-lyase (MNXR1535_i), EC 4.2.1.9
   2,3-dihydroxy-3-methylbutanoate ⇌ H2O + 3-methyl-2-oxobutanoate  (intracellular)
   Genes: HydHO_0218
   KEGG R01209, R04441

4. L-Valine:2-oxoglutarate aminotransferase (MNXR32586_i), EC 2.6.1.42, 2.6.1.6
   3-methyl-2-oxobutanoate + L-glutamate ⇌ L-valine zwitterion + 2-oxoglutarate  (intracellular)
   Genes: HydHO_1349
   KEGG R01214

5. 5,10-Methylenetetrahydrofolate:3-methyl-2-oxobutanoate hydroxymethyltransferase (MNXR3626_i), EC 2.1.2.11
   (6R)-5,10-methylenetetrahydrofolate + H2O + 3-methyl-2-oxobutanoate ⇌ (6S)-5,6,7,8-tetrahydrofolate + 2-dehydropantoate  (intracellular)
   Genes: HydHO_0023
   KEGG R01226

6. L-aspartate 1-carboxy-lyase (beta-alanine-forming) (MNXR855_i), EC 4.1.1.11, 4.1.1.15
   H(+) + L-aspartate(1-) ⇌ CO(2) + beta-alanine zwitterion  (intracellular)
   Genes: HydHO_0771
   KEGG R00489

7. (R)-Pantoate:beta-alanine ligase (AMP-forming) (MNXR4088_i), EC 6.3.2.1
   H(+) + diphosphate(3-) + AMP + (R)-pantothenate ⇌ beta-alanine zwitterion + ATP + (R)-pantoate  (intracellular)
   Genes: HydHO_0825
   KEGG R02473

8. Pantothenate amidohydrolase (MNXR6078_i), EC 3.5.1.22
   H2O + (R)-pantothenate ⇌ beta-alanine zwitterion + (R)-pantoate  (intracellular)
   Genes: HydHO_0825
   KEGG R02474

9. N-[(R)-4'-Phosphopantothenoyl]-L-cysteine carboxy-lyase (MNXR4382_i), EC 4.1.1.36
   H(+) + N-[(R)-4-phosphonatopantothenoyl]-L-cysteinate ⇌ CO(2) + D-pantetheine 4'-phosphate  (intracellular)
   Genes: HydHO_1494
   KEGG R03269

10. ATP:pantothenate 4'-phosphotransferase (MNXR5843_i), EC 2.7.1.33, 2.7.1.34
   H(+) + D-pantetheine 4'-phosphate + ADP ⇌ pantetheine + ATP  (intracellular)
   Genes: HydHO_0195
   KEGG R02971

11. ATP:pantetheine-4'-phosphate adenylyltransferase (MNXR4514_i), EC 2.7.7.3
   H(+) + ATP + D-pantetheine 4'-phosphate ⇌ diphosphate(3-) + 3'-dephospho-CoA(2-)  (intracellular)
   Genes: HydHO_0305
   KEGG R03035

12. ATP:dephospho-CoA 3'-phosphotransferase (MNXR1772_i), EC 2.7.1.24
   H(+) + CoA + ADP ⇌ ATP + 3'-dephospho-CoA(2-)  (intracellular)
   Genes: HydHO_0681
   KEGG R00130

13. Dephospho-CoA nucleotidohydrolase (MNXR1773_i), EC 3.6.1.9
   H2O + 3'-dephospho-CoA(2-) ⇌ 2 H(+) + AMP + D-pantetheine 4'-phosphate  (intracellular)
   Genes: HydHO_0305
   KEGG R03036

14. (R)-4'-Phosphopantothenate:L-cysteine ligase (MNXR4401_i), EC 6.3.2.5
   H(+) + diphosphate(3-) + AMP + N-[(R)-4-phosphonatopantothenoyl]-L-cysteinate ⇌ ATP + (R)-4'-phosphopantothenate + L-cysteine zwitterion  (intracellular)
   Genes: HydHO_1494
   KEGG R04230

15. (R)-4'-Phosphopantothenate:L-cysteine ligase (MNXR4400_i), EC 6.3.2.5
   (R)-4'-phosphopantothenate + L-cysteine zwitterion + CTP(3-) ⇌ H(+) + diphosphate(3-) + CMP + N-[(R)-4-phosphonatopantothenoyl]-L-cysteinate  (intracellular)
   Genes: HydHO_1494
   KEGG R04231

16. ATP:pantothenate 4'-phosphotransferase (MNXR15661_i), EC 2.7.1.33
   H(+) + N-[(R)-4-phosphonatopantothenoyl]-L-cysteinate + ADP ⇌ ATP + N-[(R)-pantothenoyl]-L-cysteinate  (intracellular)
   Genes: HydHO_0195
   KEGG R04391

17. ATP:pantothenate 4'-phosphotransferase (MNXR4362_i), EC 2.7.1.33
   H(+) + (R)-4'-phosphopantothenate + ADP ⇌ ATP + (R)-pantothenate  (intracellular)
   Genes: HydHO_0195
   KEGG R03018

18. CoA:apo-[acyl-carrier-protein] pantetheinephosphotransferase (MNXR35618_i), EC 2.7.8.-, 2.7.8.7
   CoA + apo-[acyl-carrier protein] ⇌ adenosine 3',5'-bisphosphate + holo-[acyl-carrier protein]  (intracellular)
   Genes: HydHO_0510
   KEGG R01625

Genes: HydHO_1349, HydHO_0218, HydHO_1201, HydHO_1202, HydHO_0825, HydHO_0771, HydHO_0681, HydHO_0510, HydHO_0195, HydHO_1494, HydHO_0023, HydHO_0066, HydHO_0305